De Novo Triacylglycerol Biosynthesis TG(16:0/20:3(5Z,8Z,11Z)/20:4(5Z,8Z,11Z,14Z)) (SMP0017890, PW018765)

Organism: Homo sapiens
Category: Metabolic

Summary
A triglyceride (TG, triacylglycerol, TAG, or triacylglyceride) is an ester derived from glycerol and three fatty acids. Triglycerides are the main constituents of body fat in humans and other animals, as well as vegetable fat. They are also present in the blood to enable the bidirectional transference of adipose fat and blood glucose from the liver, and are a major component of human skin oils. (Wikipedia) De novo biosynthesis of triglycerides is also known as the phosphatidic acid pathway, and it is mainly associated with the liver and adipose tissue. All membrane-localized enzymes are coloured dark green in the image. First, dihydroxyacetone phosphate (or glycerone phosphate) from glycolysis is used by the cytosolic enzyme glycerol-3-phosphate dehydrogenase [NAD(+)] to synthesize sn-glycerol 3-phosphate. Second, the mitochondrial outer membrane enzyme glycerol-3-phosphate acyltransferase esterifies an acyl-group to the sn-1 position of sn-glycerol 3-phosphate to form 1-acyl-sn-glycerol 3-phosphate (lysophosphatidic acid or LPA). The next three steps are localized to the endoplasmic reticulum membrane. The enzyme 1-acyl-sn-glycerol-3-phosphate acyltransferase converts LPA into phosphatidic acid (1,2-diacyl-sn-glycerol 3-phosphate) by esterifying an acyl-group to the sn-2 position of the glycerol backbone. Next, magnesium-dependent phosphatidate phosphatase catalyzes the conversion of phosphatidic acid into diacylglycerol. Last, the enzyme diacylglycerol O-acyltransferase synthesizes triacylglycerol from diacylglycerol and a fatty acyl-CoA.

Reactions and transport
1. NADH + Dihydroxyacetone phosphate + Hydrogen Ion => NAD + Glycerol 3-phosphate; catalyst: Glycerol-3-phosphate dehydrogenase [NAD(+)], cytoplasmic (GPD1)
2. Palmityl-CoA + Glycerol 3-phosphate => Coenzyme A + LPA(16:0/0:0); catalyst: Glycerol-3-phosphate acyltransferase 1, mitochondrial (GPAM)
3. LPA(16:0/0:0) + Meadoyl-CoA => Coenzyme A + PA(16:0/20:3(5Z,8Z,11Z)); catalyst: 1-acyl-sn-glycerol-3-phosphate acyltransferase alpha (AGPAT1)
4. Water + PA(16:0/20:3(5Z,8Z,11Z)) => DG(16:0/20:3(5Z,8Z,11Z)/0:0) + Phosphate; catalyst: Phosphatidate phosphatase LPIN1 (LPIN1)
5. Arachidonyl-CoA + DG(16:0/20:3(5Z,8Z,11Z)/0:0) => Coenzyme A + TG(16:0/20:3(5Z,8Z,11Z)/20:4(5Z,8Z,11Z,14Z)); catalyst: Diacylglycerol O-acyltransferase 1 (DGAT1)

Linked pathways
Glycolysis via Dihydroxyacetone phosphate

Proteins
Glycerol-3-phosphate acyltransferase 1, mitochondrial (GPAM, Q9HCL2); Glycerol-3-phosphate dehydrogenase [NAD(+)], cytoplasmic (GPD1, P21695); 1-acyl-sn-glycerol-3-phosphate acyltransferase alpha (AGPAT1, Q99943); Diacylglycerol O-acyltransferase 1 (DGAT1, O75907); Phosphatidate phosphatase LPIN1 (LPIN1, Q14693)

Metabolites
Arachidonyl-CoA; Coenzyme A; DG(16:0/20:3(5Z,8Z,11Z)/0:0); Dihydroxyacetone phosphate; Glycerol 3-phosphate; Hydrogen Ion; LPA(16:0/0:0); Meadoyl-CoA; NAD; NADH; PA(16:0/20:3(5Z,8Z,11Z)); Palmityl-CoA; Phosphate; TG(16:0/20:3(5Z,8Z,11Z)/20:4(5Z,8Z,11Z,14Z)); Water

References
PMID 18238778, PMID 21873652, PMID 16214399, PMID 8944226, PMID 24549054, PMID 7772607, PMID 14702039, PMID 17974005